One subsystem of filtered-Reactions.tbl (DriesClose/Validation-PaRMMoSaHN), a genome-scale metabolic model of an organism or community that the file does not name: 22 reactions and 5 genes.

reaction | equation | compartment | EC | gene rule | PMID
ATP:nicotinamide-nucleotide adenylyltransferase | ATP + Nicotinamide ribonucleotide <=> PPi + NAD | cytosol | 2.7.7.18 | HFBJIN_02880 | -
Adenosine 5'-monophosphate phosphohydrolase | H2O + AMP => Phosphate + Adenosine | cytosol | 3.1.3.5 | HFBJIN_05475 | -
Cytidine-5'-monophosphate phosphohydrolase | H2O + CMP => Phosphate + Cytidine | cytosol | 3.1.3.5 | HFBJIN_05475 | -
Uridine 5'-monophosphate phosphohydrolase | H2O + UMP => Phosphate + Uridine | cytosol | 3.1.3.5 | HFBJIN_05475 | -
Inosine 5'-monophosphate phosphohydrolase | H2O + IMP => Phosphate + Inosine | cytosol | 3.1.3.5 | HFBJIN_05475 | -
Guanosine 5'-monophosphate phosphohydrolase | H2O + GMP => Phosphate + Guanosine | cytosol | 3.1.3.5 | HFBJIN_05475 | -
Nicotinamide amidohydrolase | H2O + Nicotinamide => NH3 + Niacin | cytosol | 3.5.1.19 | HFBJIN_11065 | -
Nicotinate D-ribonucleotide:diphosphate phosphoribosyltransferase | PRPP + Niacin => PPi + Nicotinate ribonucleotide | cytosol | 6.3.4.21, 2.4.2.11 | HFBJIN_07460 | -
ATP:nicotinamide-nucleotide adenylyltransferase | ATP + Nicotinate ribonucleotide <=> PPi + Deamido-NAD | cytosol | 2.7.7.18 | HFBJIN_02880 | -
deamido-NAD+:ammonia ligase (AMP-forming) | NH3 + ATP + Deamido-NAD => PPi + 2 H+ + NAD + AMP | cytosol | 6.3.5.1 | HFBJIN_05665 | -
Deamido-NAD+:L-glutamine amido-ligase (AMP-forming) | H2O + ATP + L-Glutamine + Deamido-NAD => PPi + 2 H+ + NAD + L-Glutamate + AMP | cytosol | 6.3.5.1 | HFBJIN_05665 | -
Nicotinate D-ribonucleotide phosphohydrolase | H2O + Nicotinate ribonucleotide => Phosphate + Nicotinate D-ribonucleoside | cytosol | 3.1.3.5 | HFBJIN_05475 | -
nicotinic acid mononucleotide pyrophosphorylase | H2O + ATP + PRPP + Niacin => PPi + Phosphate + H+ + ADP + Nicotinate ribonucleotide | cytosol | 6.3.4.21, 2.4.2.11 | HFBJIN_07460 | -
Thymidylate 5'-phosphohydrolase | H2O + dTMP => Phosphate + Thymidine | cytosol | 3.1.3.5 | HFBJIN_05475 | -
2'-Deoxycytidine 5'-monophosphate phosphohydrolase | H2O + dCMP => Phosphate + Deoxycytidine | cytosol | 3.1.3.5 | HFBJIN_05475 | -
2'-Deoxyguanosine 5'-monophosphate phosphohydrolase | H2O + dGMP => Phosphate + Deoxyguanosine | cytosol | 3.1.3.5 | HFBJIN_05475 | -
2'-Deoxyadenosine 5'-monophosphate phosphohydrolase | H2O + dAMP => Phosphate + Deoxyadenosine | cytosol | 3.1.3.5 | HFBJIN_05475 | -
2'-Deoxyuridine 5'-monophosphate phosphohydrolase | H2O + dUMP => Phosphate + Deoxyuridine | cytosol | 3.1.3.5 | HFBJIN_05475 | -
Nicotinamide ribonucleotide phosphohydrolase | H2O + Nicotinamide ribonucleotide => Phosphate + N-Ribosylnicotinamide | cytosol | 3.1.3.5 | HFBJIN_05475 | -
Xanthosine 5'-phosphate phosphohydrolase | H2O + XMP => Phosphate + Xanthosine | cytosol | 3.1.3.5 | HFBJIN_05475 | -
5'-ribonucleotide phosphohydrolase | H2O + 5'-Ribonucleotide => Phosphate + H+ + Ribonucleoside | cytosol | 3.1.3.5 | HFBJIN_05475 | -
5'-nucleotidase (dIMP) | H2O + dIMP => Phosphate + Deoxyinosine | cytosol | 3.1.3.5 | HFBJIN_05475 | -

Genes: HFBJIN_02880, HFBJIN_05475, HFBJIN_05665, HFBJIN_11065, HFBJIN_07460

Subsystem: pyridine nucleotide cycling (plants)